Biosynthesis of nucleotide sugars - Campylobacter coli 76339
KEGG pathway ccol01250
Organism: Campylobacter coli 76339 (Prokaryotes > Bacteria > Campylobacterota > Campylobacter)
Projected from a reference pathway through KEGG orthologs, so not all of it need apply to this organism.
Class: Pathway map

UDP-MurNAc biosynthesis, Fru-6P => UDP-MurNAc (module M00995, complete in this genome)
1. D-Fructose 6-phosphate => D-Glucosamine 6-phosphate. L-Glutamine + D-Fructose 6-phosphate <=> L-Glutamate + D-Glucosamine 6-phosphate (R00768, EC 2.6.1.16). Catalysed by glutamine---fructose-6-phosphate transaminase (isomerizing): BN865_07740.
2. D-Glucosamine 6-phosphate => alpha-D-Glucosamine 1-phosphate. alpha-D-Glucosamine 1-phosphate <=> D-Glucosamine 6-phosphate (R02060, EC 5.4.2.10). Catalysed by phosphoglucosamine mutase: BN865_00660c.
3. alpha-D-Glucosamine 1-phosphate => N-Acetyl-alpha-D-glucosamine 1-phosphate. Acetyl-CoA + alpha-D-Glucosamine 1-phosphate <=> CoA + N-Acetyl-alpha-D-glucosamine 1-phosphate (R05332, EC 2.3.1.157). Catalysed by bifunctional UDP-N-acetylglucosamine pyrophosphorylase / glucosamine-1-phosphate N-acetyltransferase: BN865_13030c.
4. N-Acetyl-alpha-D-glucosamine 1-phosphate => UDP-N-acetyl-alpha-D-glucosamine. UTP + N-Acetyl-alpha-D-glucosamine 1-phosphate <=> Diphosphate + UDP-N-acetyl-alpha-D-glucosamine (R00416, EC 2.7.7.23). Catalysed by bifunctional UDP-N-acetylglucosamine pyrophosphorylase / glucosamine-1-phosphate N-acetyltransferase: BN865_13030c.
5. UDP-N-acetyl-alpha-D-glucosamine => UDP-N-acetyl-3-(1-carboxyvinyl)-D-glucosamine. Phosphoenolpyruvate + UDP-N-acetyl-alpha-D-glucosamine <=> UDP-N-acetyl-3-(1-carboxyvinyl)-D-glucosamine + Orthophosphate (R00660, EC 2.5.1.7). Catalysed by UDP-N-acetylglucosamine 1-carboxyvinyltransferase: BN865_12130c.
6. UDP-N-acetyl-3-(1-carboxyvinyl)-D-glucosamine => UDP-N-acetylmuramate. UDP-N-acetylmuramate + NAD+ <=> UDP-N-acetyl-3-(1-carboxyvinyl)-D-glucosamine + NADH + H+ (R03191, EC 1.3.1.98). Catalysed by UDP-N-acetylmuramate dehydrogenase: BN865_03240. Alternatively: UDP-N-acetylmuramate + NADP+ <=> UDP-N-acetyl-3-(1-carboxyvinyl)-D-glucosamine + NADPH + H+ (R03192, EC 1.3.1.98). Catalysed by UDP-N-acetylmuramate dehydrogenase: BN865_03240.

ADP-LDmanHep biosynthesis, sedoheptulose-7P => ADP-LDmanHep (module M00064, complete in this genome)
1. Sedoheptulose 7-phosphate <=> D-glycero-beta-D-manno-Heptose 7-phosphate (R05645, EC 5.3.1.28). Catalysed by D-sedoheptulose 7-phosphate isomerase: BN865_09770.
2. D-glycero-beta-D-manno-Heptose 7-phosphate => D-glycero-beta-D-manno-Heptose 1,7-bisphosphate. ATP + D-glycero-beta-D-manno-Heptose 7-phosphate <=> ADP + D-glycero-beta-D-manno-Heptose 1,7-bisphosphate (R05646, EC 2.7.1.167). Catalysed by D-beta-D-heptose 7-phosphate kinase / D-beta-D-heptose 1-phosphate adenosyltransferase: BN865_09760.
3. D-glycero-beta-D-manno-Heptose 1,7-bisphosphate => D-glycero-beta-D-manno-Heptose 1-phosphate. D-glycero-beta-D-manno-Heptose 1,7-bisphosphate + H2O <=> D-glycero-beta-D-manno-Heptose 1-phosphate + Orthophosphate (R05647, EC 3.1.3.82). Catalysed by D-glycero-D-manno-heptose 1,7-bisphosphate phosphatase: BN865_09740.
4. D-glycero-beta-D-manno-Heptose 1-phosphate => ADP-D-glycero-beta-D-manno-heptose. ATP + D-glycero-beta-D-manno-Heptose 1-phosphate <=> Diphosphate + ADP-D-glycero-beta-D-manno-heptose (R05644, EC 2.7.7.70). Catalysed by D-beta-D-heptose 7-phosphate kinase / D-beta-D-heptose 1-phosphate adenosyltransferase: BN865_09760.
5. ADP-D-glycero-beta-D-manno-heptose <=> ADP-L-glycero-beta-D-manno-heptose (R05176, EC 5.1.3.20). Catalysed by ADP-L-glycero-D-manno-heptose 6-epimerase: BN865_09750.

CMP-KDO biosynthesis, ribulose-5P => CMP-KDO (module M00063, complete in this genome)
1. D-Ribulose 5-phosphate => D-Arabinose 5-phosphate. D-Arabinose 5-phosphate <=> D-Ribulose 5-phosphate (R01530, EC 5.3.1.13). Catalysed by arabinose-5-phosphate isomerase: BN865_06870c.
2. D-Arabinose 5-phosphate => 3-Deoxy-D-manno-octulosonate 8-phosphate. 3-Deoxy-D-manno-octulosonate 8-phosphate + Orthophosphate <=> Phosphoenolpyruvate + D-Arabinose 5-phosphate + H2O (R03254, EC 2.5.1.55). Catalysed by 2-dehydro-3-deoxyphosphooctonate aldolase (KDO 8-P synthase): BN865_00420.
3. 3-Deoxy-D-manno-octulosonate 8-phosphate => 3-Deoxy-D-manno-octulosonate. 3-Deoxy-D-manno-octulosonate 8-phosphate + H2O <=> 3-Deoxy-D-manno-octulosonate + Orthophosphate (R03350, EC 3.1.3.45). Catalysed by 3-deoxy-D-manno-octulosonate 8-phosphate phosphatase (KDO 8-P phosphatase): BN865_14560c.
4. 3-Deoxy-D-manno-octulosonate => CMP-3-deoxy-D-manno-octulosonate. CTP + 3-Deoxy-D-manno-octulosonate <=> Diphosphate + CMP-3-deoxy-D-manno-octulosonate (R03351, EC 2.7.7.38). Catalysed by 3-deoxy-manno-octulosonate cytidylyltransferase (CMP-KDO synthetase): BN865_13060c.

UDP-BacNAc4NAc biosynthesis, UDP-GlcNAc => UDP-BacNAc4NAc (module M01010, complete in this genome)
1. UDP-N-acetyl-alpha-D-glucosamine => UDP-2-acetamido-4-dehydro-2,6-dideoxyglucose. UDP-N-acetyl-alpha-D-glucosamine <=> UDP-2-acetamido-4-dehydro-2,6-dideoxyglucose + H2O (R10266, EC 4.2.1.135). Catalysed by UDP-N-acetylglucosamine 4,6-dehydratase: BN865_10080.
2. UDP-2-acetamido-4-dehydro-2,6-dideoxyglucose => UDP-2-acetamido-4-amino-2,4,6-trideoxy-alpha-D-glucose. UDP-2-acetamido-4-amino-2,4,6-trideoxy-alpha-D-glucose + 2-Oxoglutarate <=> UDP-2-acetamido-4-dehydro-2,6-dideoxyglucose + L-Glutamate (R04529, EC 2.6.1.34). Catalysed by UDP-N-acetylbacillosamine transaminase: BN865_10070.
3. UDP-2-acetamido-4-amino-2,4,6-trideoxy-alpha-D-glucose => UDP-N,N'-diacetylbacillosamine. UDP-2-acetamido-4-amino-2,4,6-trideoxy-alpha-D-glucose + Acetyl-CoA <=> UDP-N,N'-diacetylbacillosamine + CoA (R10099, EC 2.3.1.203). Catalysed by UDP-N-acetylbacillosamine N-acetyltransferase: BN865_10060.

CMP-Leg5Ac7Ac biosynthesis, UDP-BacNAc4NAc => CMP-Leg5Ac7Ac (module M01011, complete in this genome)
1. UDP-N,N'-diacetylbacillosamine => 2,4-Diacetamido-2,4,6-trideoxy-D-mannopyranose. UDP-N,N'-diacetylbacillosamine + H2O <=> UDP + 2,4-Diacetamido-2,4,6-trideoxy-D-mannopyranose (R10187, EC 3.2.1.184). Catalysed by GDP/UDP-N,N'-diacetylbacillosamine 2-epimerase (hydrolysing): BN865_08090c.
2. 2,4-Diacetamido-2,4,6-trideoxy-D-mannopyranose => N,N'-Diacetyllegionaminate. 2,4-Diacetamido-2,4,6-trideoxy-D-mannopyranose + Phosphoenolpyruvate + H2O <=> N,N'-Diacetyllegionaminate + Orthophosphate (R10304, EC 2.5.1.101). Catalysed by N,N'-diacetyllegionaminate synthase: BN865_08100c.
3. N,N'-Diacetyllegionaminate => CMP-N,N'-diacetyllegionaminate. CTP + N,N'-Diacetyllegionaminate <=> CMP-N,N'-diacetyllegionaminate + Diphosphate (R10182, EC 2.7.7.82). Catalysed by CMP-N,N'-diacetyllegionaminic acid synthase: BN865_08050c.

CMP-Pse5Ac7Ac biosynthesis, UDP-GlcNAc => CMP-Pse5Ac7Ac (module M01007, partly present)
1. UDP-N-acetyl-alpha-D-glucosamine => UDP-2-acetamido-2,6-dideoxy-beta-L-arabino-hexos-4-ulose. UDP-N-acetyl-alpha-D-glucosamine <=> UDP-2-acetamido-2,6-dideoxy-beta-L-arabino-hexos-4-ulose + H2O (R09697, EC 4.2.1.115). Catalysed by UDP-N-acetylglucosamine 4,6-dehydratase: BN865_08360c.
2. UDP-2-acetamido-2,6-dideoxy-beta-L-arabino-hexos-4-ulose => UDP-4-amino-4,6-dideoxy-N-acetyl-beta-L-altrosamine. UDP-4-amino-4,6-dideoxy-N-acetyl-beta-L-altrosamine + 2-Oxoglutarate <=> UDP-2-acetamido-2,6-dideoxy-beta-L-arabino-hexos-4-ulose + L-Glutamate (R09825, EC 2.6.1.92). Catalysed by UDP-4-amino-4,6-dideoxy-L-N-acetyl-beta-L-altrosamine transaminase: BN865_08350c.
3. UDP-4-amino-4,6-dideoxy-N-acetyl-beta-L-altrosamine => UDP-2,4-bis(acetamido)-2,4,6-trideoxy-beta-L-altropyranose. UDP-4-amino-4,6-dideoxy-N-acetyl-beta-L-altrosamine + Acetyl-CoA <=> UDP-2,4-bis(acetamido)-2,4,6-trideoxy-beta-L-altropyranose + CoA (R09842, EC 2.3.1.202). Catalysed by UDP-4-amino-4,6-dideoxy-N-acetyl-beta-L-altrosamine N-acetyltransferase: BN865_08230c.
4. UDP-2,4-bis(acetamido)-2,4,6-trideoxy-beta-L-altropyranose => 2,4-Bis(acetamido)-2,4,6-trideoxy-beta-L-altropyranose. UDP-2,4-bis(acetamido)-2,4,6-trideoxy-beta-L-altropyranose + H2O <=> 2,4-Bis(acetamido)-2,4,6-trideoxy-beta-L-altropyranose + UDP (R09834, EC 3.6.1.57). Catalysed by UDP-2,4-diacetamido-2,4,6-trideoxy-beta-L-altropyranose hydrolase: BN865_08260c.
5. 2,4-Bis(acetamido)-2,4,6-trideoxy-beta-L-altropyranose => Pseudaminic acid. 2,4-Bis(acetamido)-2,4,6-trideoxy-beta-L-altropyranose + Phosphoenolpyruvate + H2O <=> Pseudaminic acid + Orthophosphate (R09841, EC 2.5.1.97). Catalysed by pseudaminic acid synthase: BN865_08190c.
6. Pseudaminic acid => CMP-pseudaminic acid. Reaction R09843. No gene is listed for this step.

UDP-Glc biosynthesis, Glc => UDP-Glc (module M00549, partly present)
1. alpha-D-Glucose => alpha-D-Glucose 6-phosphate. Reaction R01786 or R02189. No gene is listed for this step.
2. alpha-D-Glucose 6-phosphate => D-Glucose 1-phosphate. D-Glucose 1-phosphate <=> alpha-D-Glucose 6-phosphate (R00959, EC 5.4.2.2). Catalysed by phosphomannomutase / phosphoglucomutase: BN865_07300.
3. D-Glucose 1-phosphate => UDP-glucose. UTP + D-Glucose 1-phosphate <=> Diphosphate + UDP-glucose (R00289, EC 2.7.7.9). Catalysed by UTP--glucose-1-phosphate uridylyltransferase: BN865_06130.

CMP-Neu5Ac biosynthesis, bacteria, UDP-GlcNAc => CMP-Neu5Ac (module M00922, partly present)
1. UDP-N-acetyl-alpha-D-glucosamine => N-Acetyl-D-mannosamine. UDP-N-acetyl-alpha-D-glucosamine + H2O <=> N-Acetyl-D-mannosamine + UDP (R00414, EC 3.2.1.183). Catalysed by UDP-N-acetylglucosamine 2-epimerase (hydrolysing): BN865_09880c.
2. N-Acetyl-D-mannosamine => N-Acetylneuraminate. N-Acetylneuraminate + Orthophosphate <=> N-Acetyl-D-mannosamine + Phosphoenolpyruvate + H2O (R01804, EC 2.5.1.56). Catalysed by N-acetylneuraminate synthase: BN865_09890c.
3. N-Acetylneuraminate <=> CMP-N-acetylneuraminate. Reaction R01117. No gene is listed for this step.

GDP-DDmanHep biosynthesis, sedoheptulose-7P => GDP-DDmanHep (module M01028, partly present)
1. Sedoheptulose 7-phosphate <=> D-glycero-alpha-D-manno-Heptose 7-phosphate (R09769, EC 5.3.1.28). Catalysed by D-sedoheptulose 7-phosphate isomerase: BN865_09770.
2. D-glycero-alpha-D-manno-Heptose 7-phosphate => D-glycero-alpha-D-manno-Heptose 1,7-bisphosphate. Reaction R09770. No gene is listed for this step.
3. D-glycero-alpha-D-manno-Heptose 1,7-bisphosphate => D-glycero-alpha-D-manno-Heptose 1-phosphate. D-glycero-alpha-D-manno-Heptose 1,7-bisphosphate + H2O <=> D-glycero-alpha-D-manno-Heptose 1-phosphate + Orthophosphate (R09771, EC 3.1.3.83). Catalysed by D-glycero-D-manno-heptose 1,7-bisphosphate phosphatase: BN865_09740.
4. D-glycero-alpha-D-manno-Heptose 1-phosphate => GDP-D-glycero-alpha-D-manno-heptose. Reaction R09772. No gene is listed for this step.

Further reactions
* N-Acetyl-D-mannosamine 6-phosphate => N-Acetylneuraminate 9-phosphate. N-Acetylneuraminate 9-phosphate + Orthophosphate <=> N-Acetyl-D-mannosamine 6-phosphate + Phosphoenolpyruvate + H2O (R04435, EC 2.5.1.56). Catalysed by N-acetylneuraminate synthase: BN865_09890c.
* UDP-2-acetamido-2-deoxy-alpha-D-ribo-hex-3-uluronate => UDP-2-acetamido-3-amino-2,3-dideoxy-alpha-D-glucuronate. UDP-2-acetamido-2-deoxy-alpha-D-ribo-hex-3-uluronate + L-Glutamate <=> UDP-2-acetamido-3-amino-2,3-dideoxy-alpha-D-glucuronate + 2-Oxoglutarate (R10141, EC 2.6.1.98). Catalysed by UDP-2-acetamido-2-deoxy-ribo-hexuluronate aminotransferase: BN865_15790.
* D-Mannose 6-phosphate <=> D-Mannose 1-phosphate (R01818, EC 5.4.2.8). Catalysed by phosphomannomutase / phosphoglucomutase: BN865_07300.
* UDP-glucose <=> UDP-alpha-D-galactose (R00291, EC 5.1.3.2). Catalysed by UDP-glucose 4-epimerase: BN865_07110, BN865_09970.
* alpha-D-Glucose 6-phosphate <=> D-Fructose 6-phosphate (R13199, EC 5.3.1.9). Catalysed by glucose-6-phosphate isomerase: BN865_06140.

Modules complete in this genome
* CMP-KDO biosynthesis, ribulose-5P => CMP-KDO (M00063)
* ADP-LDmanHep biosynthesis, sedoheptulose-7P => ADP-LDmanHep (M00064)
* UDP-GlcNAc biosynthesis, prokaryotes, Fru-6P => UDP-GlcNAc (M00909)
* UDP-MurNAc biosynthesis, Fru-6P => UDP-MurNAc (M00995)
* UDP-BacNAc4NAc biosynthesis, UDP-GlcNAc => UDP-BacNAc4NAc (M01010)
* CMP-Leg5Ac7Ac biosynthesis, UDP-BacNAc4NAc => CMP-Leg5Ac7Ac (M01011)
